Valine, leucine, and isoleucine metabolism in Helicobacter pylori CCHI 33
Subsystem of AGORA2 Helicobacter pylori CCHI 33, a genome-scale metabolic model of Helicobacter pylori CCHI 33, version 2.01. It holds 13 reactions and 7 genes.
Reactions are grouped by the subsystem they have in other AGORA2 strains.

reaction | equation | compartment | EC | gene rule | PMID
2AHBUTI: (S)-2-Aceto-2-hydroxybutanoate isomerase | (S)-2-Aceto-2-hydroxybutanoate <-> (R)-3-Hydroxy-3-methyl-2-oxopentanoate | cytoplasm | 1.1.1.86, 5.4.99.3 | A608_RS04415 or WP_001920637.1 or A608_RS04415 or WP_001920637.1 | -
23DHMPO: (R)-2,3-Dihydroxy-3-methylpentanoate:NADP+ oxidoreductase | (R)-2,3-Dihydroxy-3-methylpentanoate + NADP+ <-> (R)-3-Hydroxy-3-methyl-2-oxopentanoate + H+ + NADPH | cytoplasm | 1.1.1.86 | A608_RS04415 or WP_001920637.1 or A608_RS04415 or WP_001920637.1 | -
ILETA: Isoleucine Transaminase | 2-Oxoglutarate + L-isoleucine <-> 3-methyl-2-oxopentanoate + L-glutamate | cytoplasm | 2.6.1.42 | 1200325.3.1530_18.peg | -
OIVD3: 2-oxoisovalerate dehydrogenase (acylating; 3-methyl-2-oxopentanoate) | 3-methyl-2-oxopentanoate + CoA + NAD+ -> 2-methylbutanoyl-CoA(4-) + CO2 + NADH | cytoplasm | 1.2.1.25 | - | -
LEUTA: Leucine Transaminase | 2-Oxoglutarate + L-leucine <-> 4-methyl-2-oxopentanoate + L-glutamate | cytoplasm | 2.6.1.42, 2.6.1.6, 2.6.1.67 | 1200325.3.1530_18.peg | -
OIVD1r: 2-oxoisovalerate dehydrogenase (acylating; 4-methyl-2-oxopentaoate) | 4-methyl-2-oxopentanoate + CoA + NAD+ <-> CO2 + Isovaleryl-CoA + NADH | cytoplasm | 1.2.1.25 | - | -
VALTA: Valine Transaminase | 2-Oxoglutarate + L-valine <-> 3-methyl-2-oxobutanoate + L-glutamate | cytoplasm | 2.6.1.42, 2.6.1.6 | 1200325.3.1530_18.peg | -
KARA1: ketol-acid reductoisomerase (2,3-dihydroxy-3-methylbutanoate) | (R)-2,3-Dihydroxy-3-methylbutanoate + NADP+ <-> (S)-2-Acetolactate + H+ + NADPH | cytoplasm | 1.1.1.86 | 1200325.3.427.peg | -
ALACI: (S)-2-Acetolactate isomerase | (S)-2-Acetolactate <-> 2-Oxo-3-hydroxyisovalerate | cytoplasm | 5.4.99.3, 1.1.1.86 | 1200325.3.427.peg | -
KARA3: ketol-acid reductoisomerase (2,3-dihydroxy-3-methylbutanoate) | (R)-2,3-Dihydroxy-3-methylbutanoate + NADP+ <-> 2-Oxo-3-hydroxyisovalerate + H+ + NADPH | cytoplasm | 1.1.1.86 | 1200325.3.427.peg | -
KARA2: ketol-acid reductoisomerase (2-Acetolactate) | (S)-2-Aceto-2-hydroxybutanoate + H+ + NADPH <-> (R)-2,3-Dihydroxy-3-methylpentanoate + NADP+ | cytoplasm | 1.1.1.86 | 1200325.3.427.peg | -
MACCOAT: 2-Methylacetyl-CoA thiolase | 2-methylacetoacetyl-CoA(4-) + CoA -> Acetyl-CoA + Propanoyl-CoA | cytoplasm | 2.3.1.16 | A608_RS06605 | -
OCOAT1r: 3-oxoacid CoA-transferase (Succinyl-CoA: acetoacetate) | Acetoacetate + Succinyl-CoA <-> Acetoacetyl-CoA + Succinate | cytoplasm | 2.8.3.5 | A608_RS06595 or A608_RS06600 | -

Genes: A608_RS04415, WP_001920637.1, 1200325.3.427.peg, 1200325.3.1530_18.peg, A608_RS06605, A608_RS06595, A608_RS06600